Pathway: Cyanoamino acid metabolism - Streptococcus pneumoniae SPN034183 (serotype 3)
KEGG pathway spnu00460
Organism: Streptococcus pneumoniae SPN034183 (serotype 3) (Prokaryotes > Bacteria > Bacilli > Streptococcus)
Derived from the reference map by orthology, which does not show that the pathway is active here.
Class: Metabolism > Metabolism of other amino acids

Reactions
  L-Aspartate => L-Asparagine. ATP + L-Aspartate + Ammonia <=> AMP + Diphosphate + L-Asparagine (R00483, EC 6.3.1.1). Catalysed by aspartate--ammonia ligase: asnA (SPN034183_17340).
  L-Asparagine => L-Aspartate. L-Asparagine + H2O <=> L-Aspartate + Ammonia (R00485, EC 3.5.1.1). Catalysed by L-asparaginase: asnB (SPN034183_17610).
  Glycine <=> L-Serine. 5,10-Methylenetetrahydrofolate + Glycine + H2O <=> Tetrahydrofolate + L-Serine (R00945, EC 2.1.2.1). Catalysed by glycine hydroxymethyltransferase: glyA (SPN034183_09220).
